AGORA 1.03 Clostridium symbiosum WAL-14163: Phenylalanine metabolism
Organism: Clostridium symbiosum WAL-14163
15 reactions and 23 genes.

- D-Erythrose 4-phosphate + H2O + Phosphoenolpyruvate -> 2-Dehydro-3-deoxy-D-arabino-heptonate 7-phosphate + phosphate in the cytosol. 3-deoxy-D-arabino-heptulosonate 7-phosphate synthetase (EC 2.5.1.54), encoded by 742740.3.peg.1426 and 742740.3.peg.859.
- 2-Dehydro-3-deoxy-D-arabino-heptonate 7-phosphate -> 3-Dehydroquinate + phosphate in the cytosol. 3-dehydroquinate synthase (EC 4.2.3.4), encoded by 742740.3.peg.4418.
- 3-Dehydroquinate -> 3-Dehydroshikimate + H2O in the cytosol. 3-dehydroquinate dehydratase, irreversible (EC 4.2.1.10), encoded by 742740.3.peg.1597 or 742740.3.peg.4829.
- 3-Dehydroshikimate + H+ + NADPH <-> NADP+ + Shikimate in the cytosol. shikimate dehydrogenase (EC 1.1.1.25, 1.1.1.282), encoded by 742740.3.peg.4042 or 742740.3.peg.4227.
- ATP + Shikimate -> ADP + H+ + Shikimate 5-phosphate in the cytosol. shikimate kinase (EC 2.7.1.71), encoded by 742740.3.peg.4027 or 742740.3.peg.4227.
- Phosphoenolpyruvate + Shikimate 5-phosphate <-> 5-O-(1-Carboxyvinyl)-3-phosphoshikimate + phosphate in the cytosol. 3-phosphoshikimate 1-carboxyvinyltransferase (EC 2.5.1.19), encoded by 742740.3.peg.861.
- 5-O-(1-Carboxyvinyl)-3-phosphoshikimate -> chorismate + phosphate in the cytosol. chorismate synthase (EC 4.2.3.5), encoded by 742740.3.peg.2698.
- chorismate -> Prephenate in the cytosol. chorismate mutase (EC 5.4.99.5), encoded by 742740.3.peg.15.
- L-Arogenate + Oxaloacetate <-> L-aspartate(1-) + Prephenate in the cytosol. L-arogenate:2-oxoglutarate aminotransferase, encoded by 742740.3.peg.1168.
- H+ + Prephenate -> CO2 + H2O + keto-phenylpyruvate in the cytosol. prephenate dehydratase (EC 4.2.1.51, 4.2.1.91), encoded by 742740.3.peg.15.
- 2-Oxoglutarate + L-phenylalanine <-> L-glutamate(1-) + keto-phenylpyruvate in the cytosol. Phenylalanine Transaminase (EC 2.6.1.1, 2.6.1.5, 2.6.1.57), encoded by 742740.3.peg.1386.
- 4-Hydroxy-2-oxopentanoate -> acetaldehyde + pyruvate in the cytosol. 4-hydroxy-2-oxopentanoate aldolase (EC 4.1.2, 4.1.2.n4, 4.1.3.39), encoded by 742740.3.peg.1546 or 742740.3.peg.1737 or 742740.3.peg.1841 or 742740.3.peg.3749.
- Trans-Cinnamyl-CoA + Oxidized ferredoxin + 2 H+ + 2 NADH <-> Reduced ferredoxin + 2 NAD+ + Phenylpropanoyl-CoA in the cytosol. Trans-Cinnamyl-CoA oxidoreductase, electron bifurcating, encoded by 742740.3.peg.5060 and 742740.3.peg.5061 and 742740.3.peg.5062.
- Phenyllactate + Phenylpropanoyl-CoA <-> Phenyllactyl-CoA + Phenylpropanoate in the cytosol. Phenylpropanoyl-CoA:Phenyllactate CoA-transferase, encoded by 742740.3.peg.5057.
- Phenyllactyl-CoA -> Trans-Cinnamyl-CoA + H2O in the cytosol. Phenyllactyl-CoA dehydratase, encoded by 742740.3.peg.5058 and 742740.3.peg.5059.